4_gapfilling_aucome (AuReMe/MeneVal): NAD salvage pathway II (PNC IV cycle)
Organism: an organism or community that the file does not name
4 reactions and 3 genes.

reaction | equation | compartment | EC | gene rule | PMID
NADPYROPHOSPHAT-RXN: NADH pyrophosphatase | NAD+ + H2O -> AMP + β-nicotinamide D-ribonucleotide + 2 H+ | cytosol | - | c4953 | -
NICONUCADENYLYLTRAN-RXN: Nicotinate-nucleotide adenylyltransferase | ATP + H+ + β-nicotinate D-ribonucleotide -> nicotinate adenine dinucleotide + diphosphate | cytosol | - | c0730 | -
NAD-SYNTH-GLN-RXN: NH(3)-dependent NAD(+) synthetase | ATP + L-glutamine + nicotinate adenine dinucleotide + H2O -> H+ + L-glutamate + AMP + diphosphate + NAD+ | cytosol | - | c2139 | -
NAD-SYNTH-NH3-RXN: NH(3)-dependent NAD(+) synthetase | nicotinate adenine dinucleotide + ammonium + ATP -> H+ + AMP + diphosphate + NAD+ | cytosol | - | c2139 | -